Pathway: Terpenoid backbone biosynthesis - Cellulomonas sp. ES6
KEGG pathway cele00900
Organism: Cellulomonas sp. ES6 (Prokaryotes > Bacteria > Actinomycetota > Cellulomonas)
The steps and any description are KEGG's general ones. This genome's genes are matched to them by orthology.
Only part of this genome's gene assignments is listed here.
Class: Metabolism > Metabolism of terpenoids and polyketides

Terpenoids, also known as isoprenoids, are a large class of natural products consisting of isoprene (C5) units. There are two biosynthetic pathways, the mevalonate pathway and the non-mevalonate pathway or the MEP/DOXP pathway, for the terpenoid building blocks: isopentenyl diphosphate (IPP) and dimethylallyl diphosphate (DMAPP). The action of prenyltransferases then generates higher-order building blocks: geranyl diphosphate (GPP), farsenyl diphosphate (FPP), and geranylgeranyl diphosphate (GGPP), which are the precursors of monoterpenoids (C10), sesquiterpenoids (C15), and diterpenoids (C20), respectively. Condensation of these building blocks gives rise to the precursors of sterols (C30) and carotenoids (C40). The MEP/DOXP pathway is absent in higher animals and fungi, but in green plants the MEP/DOXP and mevalonate pathways co-exist in separate cellular compartments. The MEP/DOXP pathway, operating in the plastids, is responsible for the formation of essential oil monoterpenes and linalyl acetate, some sesquiterpenes, diterpenes, and carotenoids and phytol. The mevalonate pathway, operating in the cytosol, gives rise to triterpenes, sterols, and most sesquiterpenes.

C5 isoprenoid biosynthesis, mevalonate pathway (module M00095, complete in this genome):
Step 1: Acetyl-CoA <=> Acetoacetyl-CoA. 2 Acetyl-CoA <=> CoA + Acetoacetyl-CoA (R00238, EC 2.3.1.9). Catalysed by acetyl-CoA C-acetyltransferase: P9841_14335.
Step 2: Acetoacetyl-CoA + Acetyl-CoA => (S)-3-Hydroxy-3-methylglutaryl-CoA. Reaction R01978.
Step 3: (S)-3-Hydroxy-3-methylglutaryl-CoA => (R)-Mevalonate. Reaction R02082.
Step 4: (R)-Mevalonate => (R)-5-Phosphomevalonate. ATP + (R)-Mevalonate <=> ADP + (R)-5-Phosphomevalonate (R02245, EC 2.7.1.36). Catalysed by mevalonate kinase: mvk (P9841_10290).
Step 5: (R)-5-Phosphomevalonate => (R)-5-Diphosphomevalonate. Reaction R03245.
Step 6: (R)-5-Diphosphomevalonate => Isopentenyl diphosphate. ATP + (R)-5-Diphosphomevalonate <=> ADP + Orthophosphate + Isopentenyl diphosphate + CO2 (R01121, EC 4.1.1.33). Catalysed by diphosphomevalonate decarboxylase: mvaD (P9841_10295).
Step 7: Isopentenyl diphosphate <=> Dimethylallyl diphosphate (R01123, EC 5.3.3.2). Catalysed by isopentenyl-diphosphate Delta-isomerase: fni (P9841_10305).

C10-C20 isoprenoid biosynthesis, bacteria (module M00364, complete in this genome):
Step 1: Dimethylallyl diphosphate + Isopentenyl diphosphate => Geranyl diphosphate. Dimethylallyl diphosphate + Isopentenyl diphosphate <=> Diphosphate + Geranyl diphosphate (R01658, EC 2.5.1.1). Catalysed by geranylgeranyl diphosphate synthase, type I: P9841_02715.
Step 2: Geranyl diphosphate + Isopentenyl diphosphate => trans,trans-Farnesyl diphosphate. Geranyl diphosphate + Isopentenyl diphosphate <=> Diphosphate + trans,trans-Farnesyl diphosphate (R02003, EC 2.5.1.10). Catalysed by geranylgeranyl diphosphate synthase, type I: P9841_02715.
Step 3: trans,trans-Farnesyl diphosphate + Isopentenyl diphosphate => Geranylgeranyl diphosphate. trans,trans-Farnesyl diphosphate + Isopentenyl diphosphate <=> Diphosphate + Geranylgeranyl diphosphate (R02061, EC 2.5.1.29). Catalysed by geranylgeranyl diphosphate synthase, type I: P9841_02715.

C5 isoprenoid biosynthesis, non-mevalonate pathway (module M00096, partly present):
Step 1: D-Glyceraldehyde 3-phosphate + Pyruvate <=> 1-Deoxy-D-xylulose 5-phosphate. Pyruvate + D-Glyceraldehyde 3-phosphate <=> 1-Deoxy-D-xylulose 5-phosphate + CO2 (R05636, EC 2.2.1.7). Catalysed by 1-deoxy-D-xylulose-5-phosphate synthase: dxs (P9841_00375).
Step 2: 1-Deoxy-D-xylulose 5-phosphate => 2-C-Methyl-D-erythritol 4-phosphate. 2-C-Methyl-D-erythritol 4-phosphate + NADP+ <=> 1-Deoxy-D-xylulose 5-phosphate + NADPH + H+ (R05688, EC 1.1.1.267). Catalysed by 1-deoxy-D-xylulose-5-phosphate reductoisomerase: dxr (P9841_18130).
Step 3: 2-C-Methyl-D-erythritol 4-phosphate => 4-(Cytidine 5'-diphospho)-2-C-methyl-D-erythritol. 2-C-Methyl-D-erythritol 4-phosphate + CTP <=> 4-(Cytidine 5'-diphospho)-2-C-methyl-D-erythritol + Diphosphate (R05633, EC 2.7.7.60). Catalysed by 2-C-methyl-D-erythritol 4-phosphate cytidylyltransferase: ispD (P9841_08320).
Step 4: 4-(Cytidine 5'-diphospho)-2-C-methyl-D-erythritol => 2-Phospho-4-(cytidine 5'-diphospho)-2-C-methyl-D-erythritol. Reaction R05634.
Step 5: 2-Phospho-4-(cytidine 5'-diphospho)-2-C-methyl-D-erythritol => 2-C-Methyl-D-erythritol 2,4-cyclodiphosphate. Reaction R05637.
Step 6: 2-C-Methyl-D-erythritol 2,4-cyclodiphosphate => 1-Hydroxy-2-methyl-2-butenyl 4-diphosphate. 2-C-Methyl-D-erythritol 2,4-cyclodiphosphate + 2 Reduced ferredoxin <=> 1-Hydroxy-2-methyl-2-butenyl 4-diphosphate + H2O + 2 Oxidized ferredoxin (R08689, EC 1.17.7.1). Catalysed by (E)-4-hydroxy-3-methylbut-2-enyl-diphosphate synthase: ispG (P9841_18190). Alternatively: 1-Hydroxy-2-methyl-2-butenyl 4-diphosphate + H2O + Oxidized flavodoxin <=> 2-C-Methyl-D-erythritol 2,4-cyclodiphosphate + Reduced flavodoxin (R10859, EC 1.17.7.3). Catalysed by (E)-4-hydroxy-3-methylbut-2-enyl-diphosphate synthase: ispG.
Step 7: 1-Hydroxy-2-methyl-2-butenyl 4-diphosphate => Isopentenyl diphosphate. Reaction R05884.
Step 8: Isopentenyl diphosphate <=> Dimethylallyl diphosphate. Reaction R01123 (fni), as in step 7 of module M00095.

Modules complete in this genome:
- C10-C20 isoprenoid biosynthesis, bacteria (M00364)
- C10-C20 isoprenoid biosynthesis, archaea (M00365)
- C5 isoprenoid biosynthesis, mevalonate pathway (M00095)
